Reduced_model_CF_WT_P2_Bio142 (LewisLabUCSD/iCHO3K): METHIONINE AND CYSTEINE METABOLISM
Organism: an organism or community that the file does not name
19 reactions and 25 genes.

reaction | equation | compartment | EC | gene rule | PMID
3-sulfino-alanine transaminase (irreversible), mitochondrial | 2-oxoglutarate + 3-sulfino-l-alanine -> l-glutamate(1-) + 3-sulfinopyruvate | mitochondrion | 2.6.1.1 | Got2 | -
3-sulfinopyruvate hydrolase (spotaneous reaction), mitochondrial | h2o + 3-sulfinopyruvate -> pyruvate + H+ + sulfite | mitochondrion | 3.13.1 | - | -
3-Mercaptopyruvate:Cyanide Sulfurtransferase | sulfite + 3-mercaptopyruvate -> pyruvate + thiosulfate | mitochondrion | - | Mpst or Tst | -
cysteine transaminase (mitochondrial) | 2-oxoglutarate + l-cysteine <-> l-glutamate(1-) + 3-mercaptopyruvate | mitochondrion | 2.6.1.1, 2.6.1.3 | Got2 | -
adenosylhomocysteinase | h2o + s-adenosyl-l-homocysteine <-> l-homocysteine + adenosine | cytosol | - | Ahcy or Ahcyl1 or Ahcyl2 | -
cystathionine beta-synthase | l-homocysteine + l-serine -> h2o + l-cystathionine | cytosol | 4.2.1.22 | Cbs | -
cystathionine g-lyase | h2o + l-cystathionine -> ammonium + 2-oxobutanoate + l-cysteine | cytosol | 4.4.1.1 | Cth | -
cysteine transaminase | 2-oxoglutarate + l-cysteine <-> l-glutamate(1-) + mercaptopyruvate | cytosol | 2.6.1.1, 2.6.1.3 | Got1 | -
L-Cysteate:2-oxoglutarate aminotransferase | 2-oxoglutarate + l-cysteate <-> l-glutamate(1-) + 3-sulfopyruvate | cytosol | 2.6.1.1 | Got1 | -
L-sulfolactate dehydrogenase (NAD+) | NAD+ + (s)-3-sulfonatolactate(2-) <-> H+ + NADH + 3-sulfopyruvate | cytosol | 1.1.1.310 | Mdh1 or Mdh1b | -
tyrosine aminotransferase | l-glutamate(1-) + 4-methylthio-2-oxobutanoate <-> H+ + 2-oxoglutarate + l-methionine | cytosol | - | Tat | -
3-sulfino-alanine transaminase (irreversible) | 2-oxoglutarate + 3-sulfino-l-alanine -> l-glutamate(1-) + 3-sulfinopyruvate | cytosol | 2.6.1.1 | Got1 | -
3-sulfinopyruvate hydrolase (spotaneous reaction) | h2o + 3-sulfinopyruvate -> H+ + pyruvate + sulfite | cytosol | 3.13.1 | - | -
methionine adenosyltransferase | atp c10h12n5o13p3 + h2o + l-methionine -> diphosphate + s-adenosyl-l-methionine + phosphate | cytosol | 2.5.1.6 | Mat1a or (Mat2b and Mat2a) | -
NADPH:CoA-glutathione oxidoreductase EC:1.8.1.9 | NADP+ + 2 l-cysteine <-> H+ + NADPH + l-cystine | cytosol | 1.8.1.10 | Txnrd1 or Txnrd2 | -
DNA (cytosine-5-)-methyltransferase, nucleus | s-adenosyl-l-methionine + DNA -> s-adenosyl-l-homocysteine + dna 5-methylcytosine + H+ | nucleus | 2.1.1.37 | Dnmt1 or Trdmt1 or LOC100751727 or Dnmt3a | -
GAUGE-R07364 | o2 + 1,2-dihydroxy-5-(methylthio)pent-1-en-3-one <-> formate + 4-methylthio-2-oxobutanoate | cytosol | - | LOC100754671 or Adi1 | -
L-sulfolactate transport (cytosol to extracellular) | (s)-3-sulfonatolactate(2-) [cytosol] -> (s)-3-sulfonatolactate(2-) [extracellular space] | several | - | - | -
Putrescine:oxygen oxidoreductase (deaminating) | putrescine + o2 + h2o -> hydrogen peroxide + ammonium + 4-aminobutanal | extracellular space | 1.4.3.10, 1.4.3.22, 1.4.3.6 | LOC100771382 or LOC100763954 | -

Genes: Got1, Got2, Ahcy, Ahcyl1, Ahcyl2, Cth, Cbs, Dnmt1, Trdmt1, LOC100751727, Dnmt3a, LOC100754671, Adi1, Mpst, Tst, Mat1a, Mat2b, Mat2a, Txnrd1, Txnrd2, Mdh1, Mdh1b, Tat, LOC100771382, LOC100763954